242231.10 (emmamglass/PATHGENN): Arginine and proline metabolism
Organism: Neisseria gonorrhoeae FA 1090
23 reactions and 22 genes.
The model file names no subsystems; reactions are grouped by the subsystem or pathway that their identifiers have in BiGG, VMH, KEGG or MetaCyc, so a group may be only a fragment of its pathway.
Gene identifiers with a prefix, such as ngo:NGO1905, appear to be sequence matches in KEGG and can belong to other species.

1. HPROa (rxn30397_c), EC 1.5.1.2
   trans-4-Hydroxy-L-proline + NAD <=> 3-Hydroxy-L-1-pyrroline-5-carboxylate + NADH + 2 H+  (cytosol)
   Genes: ngo:NGO1905 or aka:TKWG_11425

2. L-hydroxyproline dehydrogenase (NADP) (rxn30398_c), EC 1.5.1.2
   NADP + trans-4-Hydroxy-L-proline <=> NADPH + 2 H+ + 3-Hydroxy-L-1-pyrroline-5-carboxylate  (cytosol)
   Genes: ngo:NGO1905 or aka:TKWG_11425

3. L-erythro-4-Hydroxyglutamate:2-oxoglutarate aminotransferase (rxn32253_c), EC 2.6.1.1, 2.6.1.23
   (2S,4R)-2-amino-4-hydroxypentanedioate + 2-Oxoglutarate <=> (2R)-2-hydroxy-4-oxopentanedioate + L-Glutamate  (cytosol)
   Genes: ngk:NGK_1713

4. ATP-L-glutamate 5-phosphotransferase (rxn38123_c), EC 2.7.2.11
   ATP + L-Glutamate <=> L-Glutamyl 5-phosphate + ADP  (cytosol)
   Genes: ngk:NGK_0957 or ngk:NGK_0958

5. Glutamate-5-Semialdehyde Dehydrogenase, Glyoxysome (rxn34567_c), EC 1.2.1.41
   NADPH + H+ + L-Glutamyl 5-phosphate => NADP + Phosphate + L-Glutamate5-semialdehyde  (cytosol)
   Genes: ngo:NGO0850

6. L-Glutamate 5-semialdehyde:NAD+ oxidoreductase (rxn33820_c), EC 1.2.1.88, 1.5.1.12
   L-Glutamate5-semialdehyde + H2O + NAD <=> NADH + L-Glutamate + 2 H+  (cytosol)
   Genes: ngo:NGO1552a

7. Amino-Acid N-Acetyltransferase (rxn33610_c), EC 2.3.1.1
   Acetyl-CoA + L-Glutamate => N-Acetyl-L-glutamate + CoA + H+  (cytosol)
   Genes: ngo:NGO0027 or pmx:PERMA_1160 or ngo:NGO1194

8. ACETYLGLUTKIN-RXN (rxn30332_c), EC 2.7.2.8
   ATP + N-Acetyl-L-glutamate <=> ADP + n-acetylglutamyl-phosphate  (cytosol)
   Genes: ngo:NGO0844

9. N-Acetyl-G-Glutamyl-Phosphate Reductase, Irreversible, Mitochondrial (rxn30339_c), EC 1.2.1.38
   n-acetylglutamyl-phosphate + NADPH + H+ <=> 2-Acetamido-5-oxopentanoate + NADP + Phosphate  (cytosol)
   Genes: ngo:NGO0118

10. 2-N-acetyl-L-ornithine:2-oxoglutarate 5-aminotransferase (rxn30089_c), EC 2.6.1.11
   N-Acetylornithine + 2-Oxoglutarate <=> L-Glutamate + 2-Acetamido-5-oxopentanoate  (cytosol)
   Genes: ngo:NGO0646

11. 2-N-acetyl-L-ornithine:L-glutamate N-acetyltransferase (rxn38121_c), EC 2.3.1.35
   L-Glutamate + N-Acetylornithine <=> Ornithine + N-Acetyl-L-glutamate  (cytosol)
   Genes: ngo:NGO1194

12. L-Ornithine Ammonia-Lyase (Cyclizing; L-Proline-Forming) (rxn00471_c), EC 4.3.1.12
   Ornithine => NH3 + L-Proline  (cytosol)
   Genes: lib:E4T55_13080

13. 1-pyrroline-5-carboxylate reductase (rxn38909_c), EC 1.5.1.2
   L-Proline + NADP <=> 1-Pyrroline-5-carboxylate + NADPH + 2 H+  (cytosol)
   Genes: ngo:NGO1905 or aka:TKWG_11425

14. 1-pyrroline-5-carboxylate reductase (rxn38910_c), EC 1.5.1.2
   NAD + L-Proline <=> NADH + 2 H+ + 1-Pyrroline-5-carboxylate  (cytosol)
   Genes: ngo:NGO1905 or aka:TKWG_11425

15. Carbamoyl-phosphate:L-ornithine carbamoyltransferase (rxn28051_c), EC 2.1.3.3
   Ornithine + Carbamoylphosphate => Citrulline + Phosphate + H+  (cytosol)
   Genes: ngo:NGO1232

16. L-erythro-4-Hydroxyglutamate:NAD+ oxidoreductase (rxn03424_c), EC 1.5.1.12, 1.5.99.8
   4-Hydroxy-L-glutamate + NADH + 2 H+ <=> L-4-Hydroxyglutamatesemialdehyde + H2O + NAD  (cytosol)
   Genes: ngo:NGO1552a

17. Urea-1-carboxylate amidohydrolase (rxn00002_c), EC 3.5.1.54
   Allophanate + H2O + 3 H+ => 2 CO2 + 2 NH3  (cytosol)
   Genes: ndp:E2C04_14660

18. N-Acetylputrescine:oxygen (rxn31997_c), EC 1.4.3.4
   N-Acetylputrescine + H2O + O2 => N4-Acetylaminobutanal + NH3 + H2O2  (cytosol)
   Genes: bgz:XH91_30775

19. ARGDC (rxn35371_c), EC 4.1.1.19
   L-Arginine + H+ <=> CO2 + Agmatine  (cytosol)
   Genes: ngo:NGO1487

20. Agmatinase (rxn33452_c), EC 3.5.3.11
   Agmatine + H2O => Urea + Putrescine  (cytosol)
   Genes: ngo:NGO1486

21. 4-Guanidinobutanamide amidohydrolase (rxn38142_c), EC 3.5.1.4
   4-Guanidinobutanamide + H2O => 4-Guanidinobutanoate + NH3  (cytosol)
   Genes: vei:Veis_0353

22. rxn05124 (rxn05124_c), EC 1.4.3.-, 1.4.3.M3
   gamma-L-Glutamylputrescine + H2O + O2 => gamma-glutamyl-gamma-butyraldehyde + NH3 + H2O2  (cytosol)
   Genes: ngo:NGO0197

23. Creatinine iminohydrolase (rxn02090_c), EC 3.5.4.1, 3.5.4.21
   Creatinine + H2O + H+ <=> N-Methylhydantoin + NH3  (cytosol)
   Genes: nma:NMA1129

Genes: ngo:NGO1905, aka:TKWG_11425, lib:E4T55_13080, ngk:NGK_1713, ngk:NGK_0957, ngk:NGK_0958, ngo:NGO1552a, ndp:E2C04_14660, ngo:NGO1486, ngo:NGO0118, ngo:NGO0027, pmx:PERMA_1160, ngo:NGO1194, ngo:NGO1232, bgz:XH91_30775, ngo:NGO0844, ngo:NGO1487, vei:Veis_0353, ngo:NGO0850, ngo:NGO0197, ngo:NGO0646, nma:NMA1129